AGORA2 Helicobacter pylori F16: genome-scale metabolic model of Helicobacter pylori F16 (version 2.01)
AGORA2 reconstructs the metabolism of human-associated microbes: drafts from KBase/ModelSEED refined with the DEMETER pipeline (Heinken et al. 2023, PMID 36658342).

The model has 1293 reactions, 1335 metabolites and 620 genes. Metabolites by compartment: cytoplasm 1111, extracellular 112, periplasm 112.
Reactions are grouped by the subsystem they have in other AGORA2 strains.

Subsystems (reactions, genes):
- Transport, periplasmatic: 214, 0
- Glycerophospholipid metabolism: 144, 32
- Exchange/demand reaction: 126, 105
- Fatty acid synthesis: 99, 6
- Nucleotide interconversion: 52, 29
- Cell wall biosynthesis: 35, 26
- Lipopolysaccharide biosynthesis: 31, 20
- Arginine and proline metabolism: 24, 33
- Folate metabolism: 24, 20
- Glycolysis/gluconeogenesis: 21, 20
- Pentose phosphate pathway: 20, 18
- Ubiquinone and other terpenoid-quinone biosynthesis: 19, 8
- Peptide metabolism: 18, 2
- Xenobiotics metabolism: 18, 9
- Citric acid cycle: 17, 17
- Valine, leucine, and isoleucine metabolism: 15, 8
- NAD metabolism: 15, 12
- Glycine, serine, alanine, and threonine metabolism: 14, 14
- Methionine and cysteine metabolism: 14, 13
- Terpenoid backbone biosynthesis: 14, 10
- Lysine metabolism: 13, 17
- Tryptophan metabolism: 13, 20
- Flavonoid, isoflavonoid, and polyphenol metabolism: 13, 8
- Vitamin B6 metabolism: 12, 13
- CoA synthesis: 11, 10
- Purine synthesis: 11, 6
- Miscellaneous: 11, 15
- Vitamin B2 metabolism: 11, 12
- Purine catabolism: 10, 12
- Vitamin B12 metabolism: 10, 1
- Pyruvate metabolism: 10, 18
- Alanine and aspartate metabolism: 10, 10
- Phenylalanine metabolism: 10, 12
- Fatty acid oxidation: 9, 7
- Pyrimidine synthesis: 9, 11
- Fructose and mannose metabolism: 9, 12
- Glutathione metabolism: 8, 5
- Propanoate metabolism: 8, 12
- Aminosugar metabolism: 8, 11
- Heme synthesis: 8, 8
- Pyrimidine catabolism: 7, 6
- Respiration: 7, 7
- Glutamate metabolism: 7, 8
- Thiamine metabolism: 7, 12
- Biotin metabolism: 6, 6
- Pentose and glucuronate interconversions: 6, 7
- Tyrosine metabolism: 5, 5
- Sulfur metabolism: 5, 7
- Urea cycle: 5, 7
- Nucleotide sugar metabolism: 4, 2
- Phenylpropanoid biosynthesis: 4, 2
- Drug metabolism: 4, 1
- Galactose metabolism: 4, 9
- Cholesterol metabolism: 4, 3
- O-glycan degradation: 4, 1
- Histidine metabolism: 4, 4
- Vitamin A metabolism: 4, 4
- Unassigned: 4, 3
- Beta-alanine metabolism: 3, 4
- N-glycan degradation: 3, 3
- Bile acid metabolism: 3, 1
- Tetrahydrobiopterin metabolism: 3, 2
- Methane metabolism: 3, 2
- Inositol phosphate metabolism: 3, 4
- ROS detoxification: 3, 7
- Ascorbate and aldarate metabolism: 2, 3
- Zeatin biosynthesis: 2, 2
- Aminobenzoate degradation: 2, 2
- Nucleotide salvage pathway: 2, 3
- Atrazine degradation: 2, 2
- Oxidative phosphorylation: 2, 3
- Squalene and cholesterol synthesis: 2, 3
- tRNA Charging: 2, 3
- Glyoxylate and dicarboxylate metabolism: 2, 1
- Selenoamino acid metabolism: 2, 2
- Taurine and hypotaurine metabolism: 2, 4
- Histone phosphorylation: 2, 4
- Limonene and pinene degradation: 2, 2
- Benzoate degradation: 1, 1
- Butanoate metabolism: 1, 2
- Carbon fixation pathways in prokaryotes: 1, 2
- Plant polysaccharide degradation: 1, 1
- Steroid metabolism: 1, 1
- Transport, extracellular: 1, 0
- C5-branched dibasic acid metabolism: 1, 2
- Geraniol degradation: 1, 2
- Sphingolipid metabolism: 1, 2
- Naphthalene degradation: 1, 1
- Cyanoamino acid metabolism: 1, 2
- Starch and sucrose metabolism: 1, 1
- Isoquinoline alkaloid biosynthesis: 1, 1
- Others: 1, 2
- CoA catabolism: 1, 2
- Bile acid synthesis: 1, 1
- Reactions with no subsystem: 1, 0